208480.4 (emmamglass/ProbioticsAndWomensHealth): Fructose and mannose metabolism
Organism: Bowdeniella nasicola
10 reactions and 12 genes.
The model file names no subsystems; reactions are grouped by the subsystem or pathway that their identifiers have in BiGG, VMH, KEGG or MetaCyc, so a group may be only a fragment of its pathway.
Identifiers like actz:CWT12_03315 are KEGG genes, often of other species, which seem to stand in for this genome's matching genes.

- D-Mannose1-phosphate <=> D-mannose-6-phosphate in the cytosol. D-Mannose 6-phosphate 1,6-phosphomutase (EC 5.4.2.8), encoded by actz:CWT12_03315 or cry:B7495_02435.
- D-mannose-6-phosphate <=> 6-O-phosphonato-beta-D-fructofuranose in the cytosol. D-mannose-6-phosphate aldose-ketose-isomerase (EC 5.3.1.8), encoded by gez:FE251_02905.
- ATP + D-Fructose <=> ADP + H+ + 6-O-phosphonato-beta-D-fructofuranose in the cytosol. ATP:D-fructose 6-phosphotransferase (EC 2.7.1.1, 2.7.1.4), encoded by rrt:4535765_01239 or ank:AnaeK_2556.
- PPi + 6-O-phosphonato-beta-D-fructofuranose <=> Phosphate + H+ + 1,6-di-O-phosphonato-beta-D-fructofuranose in the cytosol. Diphosphate:Beta-D-Fructose-6-Phosphate 1-Phosphotransferase (EC 2.7.1.90), encoded by gez:FE251_08835.
- D-fructose-1-phosphate <=> Glycerone-phosphate + D-Glyceraldehyde in the cytosol. D-Fructose 1-phosphate D-glyceraldehyde-3-phosphate-lyase (EC 4.1.2.13), encoded by arca:HC352_00945.
- D-Allose 6-phosphate <=> Allulose 6-phosphate in the cytosol. D-Allose-6-Phosphate Aldose-Ketose-Isomerase (EC 5.3.1.-), encoded by oek:FFI11_010770.
- GTP + D-Mannose1-phosphate => PPi + GDP-mannose in the cytosol. Mannose-1-Phosphate Guanylyltransferase (EC 2.7.7.13), encoded by gez:FE251_12560.
- D-Mannitol + Protein N-pros-phosphohistidine <=> 1-O-phosphonato-D-mannitol + Protein histidine in the cytosol. Protein-N(pai)-phosphohistidine:sugar N(pai)-phosphotransferase (EC 2.7.1.69), encoded by dat:HRM2_08670.
- Levan + H2O <=> D-Fructose in the cytosol. beta-D-Fructan fructohydrolase (EC 3.2.1.80), encoded by marf:CJ739_2575.
- NAD + D-Mannitol <=> NADH + H+ + D-Fructose in the cytosol. D-Mannitol:NAD+ 2-oxidoreductase (EC 1.1.1.11, 1.1.1.124, 1.1.1.138), encoded by bid:Bind_3797.